Biosynthesis of various plant secondary metabolites - Vibrio cholerae O1 LMA3984-4
KEGG pathway vcl00999
Organism: Vibrio cholerae O1 LMA3984-4 (Prokaryotes > Bacteria > other Gammaproteobacteria > Vibrio)
Derived from the reference map by orthology, which does not show that the pathway is active here.
Only part of this genome's gene assignments is listed here.
Class: Metabolism > Biosynthesis of other secondary metabolites

[Reactions]
* L-Methionine => S-Adenosyl-L-methionine. Orthophosphate + Diphosphate + S-Adenosyl-L-methionine <=> ATP + L-Methionine + H2O (R00177, EC 2.5.1.6). Catalysed by S-adenosylmethionine synthetase: VCLMA_A0430.
* 3-Dehydroshikimate => 3,5-Dehydroshikimate. 3-Dehydroshikimate + NADP+ <=> 3,5-Dehydroshikimate + NADPH + H+ (R12885, EC 1.1.1.25). Catalysed by shikimate dehydrogenase: aroE (VCLMA_A0053).
